One subsystem of Rectum.out.p_ctg.gfa.seq.fa.len.circular.fa.090 (ParkinsonLab/ChickenGIT_modeling), a genome-scale metabolic model of an organism or community that the file does not name: 5 reactions and 2 genes.

reaction | equation | compartment | EC | gene rule | PMID
D-glucose-6-phosphate aldose-ketose-isomerase | D-glucose-6-phosphate <-> D-fructose-6-phosphate | cytosol | 5.3.1.9 | Rectum_out_p_ctg_gfa_seq_fa_len_circular_790438_791733 | -
beta-D-Glucose 6-phosphate ketol-isomerase | beta-D-Glucose 6-phosphate <-> D-fructose-6-phosphate | cytosol | 5.3.1.9 | Rectum_out_p_ctg_gfa_seq_fa_len_circular_790438_791733 | -
D-Mannose 6-phosphate 1,6-phosphomutase | D-mannose-6-phosphate <-> D-Mannose1-phosphate | cytosol | 5.4.2.8, 2.7.5.7 | Rectum_out_p_ctg_gfa_seq_fa_len_circular_201615_199915 | -
alpha-D-Glucose 6-phosphate ketol-isomerase | D-glucose-6-phosphate <-> beta-D-Glucose 6-phosphate | cytosol | 5.3.1.9 | Rectum_out_p_ctg_gfa_seq_fa_len_circular_790438_791733 | -
alpha-D-Glucose 6-phosphate ketol-isomerase | 6-O-phosphonato-alpha-D-glucopyranose <-> 6-O-phosphonato-beta-D-fructofuranose | cytosol | 5.3.1.9 | Rectum_out_p_ctg_gfa_seq_fa_len_circular_790438_791733 | -

Genes: Rectum_out_p_ctg_gfa_seq_fa_len_circular_790438_791733, Rectum_out_p_ctg_gfa_seq_fa_len_circular_201615_199915

Subsystem: GDP-mannose biosynthesis